One subsystem of AGORA2 Staphylococcus aureus M0273, a genome-scale metabolic model of Staphylococcus aureus M0273, version 2.01: 190 reactions and 148 genes (part 1 of 2).

1. 2-Oxobutanoate transport via proton symport, reversible
   2-Oxobutanoate [extracellular space] + proton [extracellular space] <-> 2-Oxobutanoate [cytosol] + proton [cytosol]

2. Acetaldehyde Reversible Transport
   Acetaldehyde [extracellular space] <-> Acetaldehyde [cytosol]

3. N-Acetyl-D-glucosamine transport via PEP:Pyr PTS, EC 2.7.1.69
   N-acetyl-D-glucosamine [extracellular space] + Phosphoenolpyruvate [cytosol] -> N-acetyl-D-glucosamine 6-phosphate(2-) [cytosol] + Pyruvate [cytosol]
   Genes: unknown gene and (B958_RS16625 or B958_RS09395) and (B958_RS09395 or B958_RS16625) and B958_RS13230

4. N-acetylneuraminic acid uptake via ABC transporter
   N-acetylneuraminate [extracellular space] + ATP [cytosol] + Water [cytosol] -> N-acetylneuraminate [cytosol] + ADP [cytosol] + proton [cytosol] + hydrogenphosphate [cytosol]

5. R acetoin diffusion
   (R)-Acetoin [extracellular space] <-> (R)-Acetoin [cytosol]

6. acetate transporter
   Acetate [extracellular space] <-> Acetate [cytosol]

7. Adenosine Transport Cnt3
   Adenosine [extracellular space] + proton [extracellular space] <-> Adenosine [cytosol] + proton [cytosol]
   Genes: B958_RS10570

8. 2-oxoglutarate reversible transport via symport
   2-Oxoglutarate [extracellular space] + proton [extracellular space] <-> 2-Oxoglutarate [cytosol] + proton [cytosol]
   Genes: B958_RS08040

9. L-alanyl-L-aspartate transport via ABC system
   L-alanyl-L-aspartate [extracellular space] + ATP [cytosol] + Water [cytosol] -> ADP [cytosol] + L-alanyl-L-aspartate [cytosol] + proton [cytosol] + hydrogenphosphate [cytosol]
   Genes: (B958_RS12785 or B958_RS12765) or (B958_RS12795 or B958_RS12755) or (B958_RS12760 or B958_RS12780) or B958_RS06915 or (B958_RS12775 or B958_RS09255 or B958_RS12770)

10. L-alanyl-L-glutamine transport via ABC system
   L-alanyl-L-glutamine [extracellular space] + ATP [cytosol] + Water [cytosol] -> ADP [cytosol] + L-alanyl-L-glutamine [cytosol] + proton [cytosol] + hydrogenphosphate [cytosol]
   Genes: (B958_RS12785 or B958_RS12765) or (B958_RS12795 or B958_RS12755) or (B958_RS12760 or B958_RS12780) or B958_RS06915 or (B958_RS12775 or B958_RS12770 or B958_RS09255)

11. L-alanyl-L-glutamate transport via ABC system
   L-alanyl-L-glutamate [extracellular space] + ATP [cytosol] + Water [cytosol] -> ADP [cytosol] + L-alanyl-L-glutamate [cytosol] + proton [cytosol] + hydrogenphosphate [cytosol]
   Genes: (B958_RS12765 or B958_RS12785) or (B958_RS12795 or B958_RS12755) or (B958_RS12780 or B958_RS12760) or B958_RS06915 or (B958_RS12775 or B958_RS09255 or B958_RS12770)

12. L-alanylglycine transport via ABC system
   L-alanylglycine [extracellular space] + ATP [cytosol] + Water [cytosol] -> ADP [cytosol] + L-alanylglycine [cytosol] + proton [cytosol] + hydrogenphosphate [cytosol]
   Genes: (B958_RS12765 or B958_RS12785) or (B958_RS12755 or B958_RS12795) or (B958_RS12760 or B958_RS12780) or B958_RS06915 or (B958_RS12775 or B958_RS12770 or B958_RS09255)

13. L-alanyl-L-histidine transport via ABC system
   L-alanyl-L-histidine [extracellular space] + ATP [cytosol] + Water [cytosol] -> ADP [cytosol] + L-alanyl-L-histidine [cytosol] + proton [cytosol] + hydrogenphosphate [cytosol]
   Genes: (B958_RS12765 or B958_RS12785) or (B958_RS12755 or B958_RS12795) or (B958_RS12780 or B958_RS12760) or B958_RS06915 or (B958_RS12770 or B958_RS09255 or B958_RS12775)

14. L-alanyl-L-leucine transport via ABC system
   L-alanyl-L-leucine [extracellular space] + ATP [cytosol] + Water [cytosol] -> ADP [cytosol] + L-alanyl-L-leucine [cytosol] + proton [cytosol] + hydrogenphosphate [cytosol]
   Genes: (B958_RS12765 or B958_RS12785) or (B958_RS12755 or B958_RS12795) or (B958_RS12780 or B958_RS12760) or B958_RS06915 or (B958_RS09255 or B958_RS12770 or B958_RS12775)

15. Transport of Alanine via Pat4
   L-alanine [extracellular space] <-> L-alanine [cytosol]
   Genes: 1224925.3.552.peg or 1224925.3.2508.peg

16. L-alanyl-L-threonine transport via ABC system
   L-alanyl-L-threonine [extracellular space] + ATP [cytosol] + Water [cytosol] -> ADP [cytosol] + L-alanyl-L-threonine [cytosol] + proton [cytosol] + hydrogenphosphate [cytosol]
   Genes: (B958_RS12765 or B958_RS12785) or (B958_RS12755 or B958_RS12795) or (B958_RS12760 or B958_RS12780) or B958_RS06915 or (B958_RS12775 or B958_RS09255 or B958_RS12770)

17. L-alanine transport in via proton symport
   L-alanine [extracellular space] + proton [extracellular space] -> L-alanine [cytosol] + proton [cytosol]
   Genes: B958_RS14850

18. Alanine-Sodium Symporter
   L-alanine [extracellular space] + Sodium [extracellular space] -> L-alanine [cytosol] + Sodium [cytosol]
   Genes: B958_RS12880

19. arbutin transport via PEP:Pyr PTS
   Arbutin [extracellular space] + Phosphoenolpyruvate [cytosol] -> Arbutin 6-phosphate [cytosol] + Pyruvate [cytosol]
   Genes: unknown gene and B958_RS13230 and unknown genes

20. L-arabinose transport via ABC system, EC 3.6.3.17
   L-arabinose [extracellular space] + ATP [cytosol] + Water [cytosol] -> ADP [cytosol] + L-arabinose [cytosol] + proton [cytosol] + hydrogenphosphate [cytosol]
   Genes: B958_RS09140

21. L-arginine transport via ABC system, EC 3.6.3.21
   L-arginine [extracellular space] + ATP [cytosol] + Water [cytosol] -> ADP [cytosol] + L-arginine [cytosol] + proton [cytosol] + hydrogenphosphate [cytosol]
   Genes: 1224925.3.2664_30.peg

22. Y+Lat2 Utilized Transport
   L-arginine [extracellular space] + Ornithine [cytosol] <-> L-arginine [cytosol] + Ornithine [extracellular space]
   Genes: 1224925.3.1982.peg or 1224925.3.745.peg or 1224925.3.889.peg

23. arsenobetaine transport in via ABC system
   Arsenobetaine [extracellular space] + ATP [cytosol] + Water [cytosol] -> ADP [cytosol] + Arsenobetaine [cytosol] + proton [cytosol] + hydrogenphosphate [cytosol]
   Genes: unknown gene and B958_RS11555 and unknown gene

24. arsenobetaine transport in via proton symport
   Arsenobetaine [extracellular space] + proton [extracellular space] <-> Arsenobetaine [cytosol] + proton [cytosol]
   Genes: B958_RS14815 or B958_RS05555

25. arsenite transport via diffusion
   arsenite [extracellular space] <-> arsenite [cytosol]
   Genes: B958_RS16850

26. Arsenate transport via permease
   arsenate [extracellular space] <-> arsenate [cytosol]
   Genes: B958_RS16850

27. L-aspartate reversible transport via proton symport
   L-aspartate [extracellular space] + proton [extracellular space] <-> L-aspartate [cytosol] + proton [cytosol]
   Genes: B958_RS06505

28. Biotin transport via ABC system
   ATP [cytosol] + Biotin [extracellular space] + Water [cytosol] -> ADP [cytosol] + Biotin [cytosol] + proton [cytosol] + hydrogenphosphate [cytosol]

29. Benzamide transport via proton symport
   Benzamide [extracellular space] + proton [extracellular space] <-> Benzamide [cytosol] + proton [cytosol]

30. beta-glucuronidase reaction product export Benzoate
   benzoate [cytosol] -> benzoate [extracellular space]

31. Calcium transport via proton antiport, irreversible
   calcium(2+) [extracellular space] + proton [cytosol] -> calcium(2+) [cytosol] + proton [extracellular space]

32. cadmium transport out via ABC system, EC 3.6.3.3, 3.6.3.46
   ATP [cytosol] + Cadmium [cytosol] + Water [cytosol] -> ADP [cytosol] + Cadmium [extracellular space] + proton [cytosol] + hydrogenphosphate [cytosol]
   Genes: B958_RS07360

33. L-cysteinylglycine transport via ABC system
   ATP [cytosol] + L-cysteinylglycine [extracellular space] + Water [cytosol] -> ADP [cytosol] + L-cysteinylglycine [cytosol] + proton [cytosol] + hydrogenphosphate [cytosol]
   Genes: (B958_RS12785 or B958_RS12765) or (B958_RS12795 or B958_RS12755) or (B958_RS12760 or B958_RS12780) or B958_RS06915 or (B958_RS12775 or B958_RS12770 or B958_RS09255)

34. choline transport via ABC system
   ATP [cytosol] + Choline [extracellular space] + Water [cytosol] -> ADP [cytosol] + Choline [cytosol] + proton [cytosol] + hydrogenphosphate [cytosol]
   Genes: (B958_RS06820 and B958_RS06815 and B958_RS06825 and B958_RS06810) or B958_RS11560

35. choline transport via proton symport, reversible
   Choline [extracellular space] + proton [extracellular space] <-> Choline [cytosol] + proton [cytosol]
   Genes: B958_RS07645

36. Choline ABC transport
   ATP [cytosol] + Choline sulfate [extracellular space] + Water [cytosol] -> ADP [cytosol] + Choline sulfate [cytosol] + proton [cytosol] + hydrogenphosphate [cytosol]
   Genes: B958_RS06815 and B958_RS06820 and B958_RS06810 and B958_RS06825

37. CO2 Transporter via Diffusion
   Carbon dioxide [extracellular space] <-> Carbon dioxide [cytosol]

38. cobalt transport in/out via permease (no H+)
   Co2+ [cytosol] <-> Co2+ [extracellular space]
   Genes: B958_RS06325 or B958_RS06475

39. L-carnitine transport via ABC system
   ATP [cytosol] + L-Carnitine [extracellular space] + Water [cytosol] -> ADP [cytosol] + L-Carnitine [cytosol] + proton [cytosol] + hydrogenphosphate [cytosol]
   Genes: B958_RS06825 and B958_RS06810 and B958_RS06820 and B958_RS06815

40. Crotono-betaine ABC transport
   ATP [cytosol] + crotonobetaine [extracellular space] + Water [cytosol] -> ADP [cytosol] + crotonobetaine [cytosol] + proton [cytosol] + hydrogenphosphate [cytosol]
   Genes: unknown gene and B958_RS11555 and unknown gene

41. L-cysteine transport via ABC system, EC 3.6.3.21
   ATP [cytosol] + L-cysteine [extracellular space] + Water [cytosol] -> ADP [cytosol] + L-cysteine [cytosol] + proton [cytosol] + hydrogenphosphate [cytosol]
   Genes: B958_RS06655

42. cytidine transport in via proton symport
   Cytidine [extracellular space] + proton [extracellular space] -> Cytidine [cytosol] + proton [cytosol]
   Genes: B958_RS10570

43. Cytidine Transport in via Sodium Symport
   Cytidine [extracellular space] + Sodium [extracellular space] -> Cytidine [cytosol] + Sodium [cytosol]
   Genes: B958_RS09625

44. diacetyl transport out via proton antiport
   Diacetyl [cytosol] + proton [extracellular space] -> Diacetyl [extracellular space] + proton [cytosol]

45. deoxyadenosine transport in via proton symport reversible
   2-deoxyadenosine [extracellular space] + proton [extracellular space] <-> 2-deoxyadenosine [cytosol] + proton [cytosol]
   Genes: B958_RS10570 and unknown gene

46. D-Alanine Transport via Proton Symport
   D-alanine [extracellular space] + proton [extracellular space] <-> D-alanine [cytosol] + proton [cytosol]
   Genes: (B958_RS06775 or B958_RS16480) or B958_RS14850 or (unknown gene and (B958_RS06775 or B958_RS16480))

47. deoxycytidine transport in via proton symport reversible
   Deoxycytidine [extracellular space] + proton [extracellular space] <-> Deoxycytidine [cytosol] + proton [cytosol]
   Genes: B958_RS10570

48. Gemcitabine (2,2-difluorodeoxycytidine) Purine nucleoside ABC transporter
   ATP [cytosol] + Gemcitabine [extracellular space] + Water [cytosol] -> ADP [cytosol] + Gemcitabine [cytosol] + proton [cytosol] + hydrogenphosphate [cytosol]

49. 2,2-Difluorodeoxyuridine export
   2,2-Difluorodeoxyuridine [cytosol] -> 2,2-Difluorodeoxyuridine [extracellular space]

50. deoxyguanosine transport in via proton symport
   Deoxyguanosine [extracellular space] + proton [extracellular space] -> Deoxyguanosine [cytosol] + proton [cytosol]
   Genes: B958_RS10570

51. deoxyinosine transport in via proton symport
   Deoxyinosine [extracellular space] + proton [extracellular space] -> Deoxyinosine [cytosol] + proton [cytosol]
   Genes: B958_RS10570

52. Deoxyribose transport via ABC system
   ATP [cytosol] + 2-deoxy-D-ribose [extracellular space] + Water [cytosol] -> ADP [cytosol] + 2-deoxy-D-ribose [cytosol] + proton [cytosol] + hydrogenphosphate [cytosol]
   Genes: unknown genes and B958_RS09415 and unknown gene

53. d_Serine transport via proton symport
   proton [extracellular space] + D-serine [extracellular space] <-> proton [cytosol] + D-serine [cytosol]
   Genes: B958_RS16480 or B958_RS06775

54. deoxyuridine transport in via proton symport
   Deoxyuridine [extracellular space] + proton [extracellular space] -> Deoxyuridine [cytosol] + proton [cytosol]
   Genes: B958_RS10570

55. D-Lactate Transport via Proton Symport
   proton [extracellular space] + D-lactate [extracellular space] <-> proton [cytosol] + D-lactate [cytosol]

56. ethanol reversible transport via proton symport
   Ethanol [extracellular space] + proton [extracellular space] <-> Ethanol [cytosol] + proton [cytosol]

57. Fucose 1-phosphate transport via phosphate antiport
   L-Fucose 1-phosphate [extracellular space] + 2 hydrogenphosphate [cytosol] <-> L-Fucose 1-phosphate [cytosol] + 2 hydrogenphosphate [extracellular space]
   Genes: B958_RS09180

58. iron (II) transport via ABC system
   ATP [cytosol] + Fe2+ [extracellular space] + Water [cytosol] -> ADP [cytosol] + Fe2+ [cytosol] + proton [cytosol] + hydrogenphosphate [cytosol]
   Genes: B958_RS07490 or B958_RS07325

59. iron (III) transport via ABC system, EC 3.6.3.30
   ATP [cytosol] + Fe3+ [extracellular space] + Water [cytosol] -> ADP [cytosol] + Fe3+ [cytosol] + proton [cytosol] + hydrogenphosphate [cytosol]

60. iron III transport
   Fe3+ [extracellular space] -> Fe3+ [cytosol]
   Genes: B958_RS09770 and B958_RS09775

61. Ferrichrome transport via ABC module
   ATP [cytosol] + Ferrichrome [extracellular space] + Water [cytosol] -> ADP [cytosol] + Ferrichrome [cytosol] + proton [cytosol] + hydrogenphosphate [cytosol]
   Genes: ((B958_RS11615 or B958_RS11610) and B958_RS11620 and B958_RS11625) or unknown genes and B958_RS11190 and unknown gene) or (B958_RS05510 and B958_RS05505) or (B958_RS13000 or B958_RS08655 or B958_RS05515)

62. iron (III) dicitrate transport via ABC system
   ATP [cytosol] + 2 Citrate [extracellular space] + Fe3+ [extracellular space] + Water [cytosol] -> ADP [cytosol] + 2 Citrate [cytosol] + Fe3+ [cytosol] + proton [cytosol] + hydrogenphosphate [cytosol]
   Genes: B958_RS11010

63. Folate Transport by ABCa11
   ATP [cytosol] + Folate [cytosol] + Water [cytosol] -> ADP [cytosol] + Folate [extracellular space] + proton [cytosol] + hydrogenphosphate [cytosol]
   Genes: 1224925.3.338_27.peg

64. formate transport in via proton symport
   Formate [extracellular space] + proton [extracellular space] <-> Formate [cytosol] + proton [cytosol]
   Genes: B958_RS06600 or B958_RS09585

65. D-fructose transport via PEP:Pyr PTS
   D-Fructose [extracellular space] + Phosphoenolpyruvate [cytosol] -> D-Fructose 1-phosphate [cytosol] + Pyruvate [cytosol]
   Genes: unknown gene and B958_RS11450 and B958_RS11450 and B958_RS13230 and B958_RS11450

66. Glucose-6-phosphate transport via phosphate antiport
   D-Glucose 6-phosphate [extracellular space] + 2 hydrogenphosphate [cytosol] -> D-Glucose 6-phosphate [cytosol] + 2 hydrogenphosphate [extracellular space]
   Genes: B958_RS09180

67. Galactitol transport via PEP:Pyr PTS
   galactitol [extracellular space] + Phosphoenolpyruvate [cytosol] -> Galactitol 1-phosphate [cytosol] + Pyruvate [cytosol]
   Genes: B958_RS09300 and unknown gene and B958_RS09295 and B958_RS09305 and B958_RS13230

68. D-galactose transport via ABC system, EC 3.6.3.17
   ATP [cytosol] + D-Galactose [extracellular space] + Water [cytosol] -> ADP [cytosol] + D-Galactose [cytosol] + proton [cytosol] + hydrogenphosphate [cytosol]

69. D-glucosamine transport via PEP:Pyr PTS
   D-Glucosamine [extracellular space] + Phosphoenolpyruvate [cytosol] -> D-Glucosamine 6-phosphate [cytosol] + Pyruvate [cytosol]
   Genes: unknown gene and B958_RS13230

70. gbbtn[c] ABC transport
   ATP [cytosol] + gamma-butyrobetaine [extracellular space] + Water [cytosol] -> ADP [cytosol] + gamma-butyrobetaine [cytosol] + proton [cytosol] + hydrogenphosphate [cytosol]
   Genes: unknown gene and B958_RS11555 and unknown gene

71. D-gluconate transport via proton symport, reversible
   D-gluconate [extracellular space] + proton [extracellular space] <-> D-gluconate [cytosol] + proton [cytosol]
   Genes: B958_RS07095

72. D-glucose transport via ABC system, EC 3.6.3.17
   ATP [cytosol] + D-glucose [extracellular space] + Water [cytosol] -> ADP [cytosol] + D-glucose [cytosol] + proton [cytosol] + hydrogenphosphate [cytosol]
   Genes: B958_RS09140

73. D-glucose transport via PEP:Pyr PTS
   D-glucose [extracellular space] + Phosphoenolpyruvate [cytosol] -> D-Glucose 6-phosphate [cytosol] + Pyruvate [cytosol]
   Genes: ((B958_RS07265 or B958_RS09020) and (B958_RS07265 or B958_RS09020) and (B958_RS09020 or B958_RS15165 or B958_RS07265)) or (B958_RS13230 and (B958_RS09020 or B958_RS07265 or B958_RS15165) and (B958_RS07265 or B958_RS09020) and (B958_RS07265 or B958_RS09020) and unknown gene) or (B958_RS09280 and B958_RS09280)

74. L-glutamine transport via ABC system, EC 3.6.3.21
   ATP [cytosol] + L-glutamine [extracellular space] + Water [cytosol] -> ADP [cytosol] + L-glutamine [cytosol] + proton [cytosol] + hydrogenphosphate [cytosol]
   Genes: 1224925.3.2663_24.peg

75. L-glutamate transport via ABC system, EC 3.6.3.21
   ATP [cytosol] + L-glutamate [extracellular space] + Water [cytosol] -> ADP [cytosol] + L-glutamate [cytosol] + proton [cytosol] + hydrogenphosphate [cytosol]
   Genes: B958_RS17300

76. L-glutamate transport via proton symport, reversible
   L-glutamate [extracellular space] + proton [extracellular space] <-> L-glutamate [cytosol] + proton [cytosol]
   Genes: B958_RS06505

77. Glycyl-L-asparagine transport via ABC system
   ATP [cytosol] + Glycyl-L-asparagine [extracellular space] + Water [cytosol] -> ADP [cytosol] + Glycyl-L-asparagine [cytosol] + proton [cytosol] + hydrogenphosphate [cytosol]
   Genes: (B958_RS12765 or B958_RS12785) or (B958_RS12755 or B958_RS12795) or (B958_RS12780 or B958_RS12760) or B958_RS06915 or (B958_RS12770 or B958_RS09255 or B958_RS12775)

78. Glycyl-L-aspartate transport via ABC system
   ATP [cytosol] + Glycyl-L-aspartate [extracellular space] + Water [cytosol] -> ADP [cytosol] + Glycyl-L-aspartate [cytosol] + proton [cytosol] + hydrogenphosphate [cytosol]
   Genes: (B958_RS12765 or B958_RS12785) or (B958_RS12795 or B958_RS12755) or (B958_RS12780 or B958_RS12760) or B958_RS06915 or (B958_RS12775 or B958_RS12770 or B958_RS09255)

79. Glycine betaine transport via ABC system
   ATP [cytosol] + glycine betaine [extracellular space] + Water [cytosol] -> ADP [cytosol] + glycine betaine [cytosol] + proton [cytosol] + hydrogenphosphate [cytosol]
   Genes: (unknown gene and B958_RS11555 and unknown gene) or B958_RS11555

80. Glycine betaine transport via proton symport, reversible
   glycine betaine [extracellular space] + proton [extracellular space] <-> glycine betaine [cytosol] + proton [cytosol]
   Genes: B958_RS14815 or B958_RS05555

81. glycerol-3-phosphate transport in via proton symport irreversible
   Glycerol 3-phosphate [extracellular space] + proton [extracellular space] -> Glycerol 3-phosphate [cytosol] + proton [cytosol]
   Genes: B958_RS09740

82. Gly-Cys ABC transporter
   ATP [cytosol] + Gly-Cys [extracellular space] + Water [cytosol] -> ADP [cytosol] + Gly-Cys [cytosol] + proton [cytosol] + hydrogenphosphate [cytosol]
   Genes: (B958_RS12765 or B958_RS12785) or (B958_RS12795 or B958_RS12755) or (B958_RS12760 or B958_RS12780) or B958_RS06915 or (B958_RS12775 or B958_RS09255 or B958_RS12770)

83. Glycerol Transport via Channel
   Glycerol [cytosol] <-> Glycerol [extracellular space]
   Genes: B958_RS14560

84. Glycyl-L-glutamine transport via ABC system
   ATP [cytosol] + Glycyl-L-glutamine [extracellular space] + Water [cytosol] -> ADP [cytosol] + Glycyl-L-glutamine [cytosol] + proton [cytosol] + hydrogenphosphate [cytosol]
   Genes: (B958_RS12765 or B958_RS12785) or (B958_RS12795 or B958_RS12755) or (B958_RS12780 or B958_RS12760) or B958_RS06915 or (B958_RS12770 or B958_RS09255 or B958_RS12775)

85. Glycyl-L-glutamate transport via ABC system
   ATP [cytosol] + Glycyl-L-glutamate [extracellular space] + Water [cytosol] -> ADP [cytosol] + Glycyl-L-glutamate [cytosol] + proton [cytosol] + hydrogenphosphate [cytosol]
   Genes: (B958_RS12785 or B958_RS12765) or (B958_RS12755 or B958_RS12795) or (B958_RS12760 or B958_RS12780) or B958_RS06915 or (B958_RS12775 or B958_RS09255 or B958_RS12770)

86. Transport of Glycylleucine by the Apical Pept1 Amino Acid Transporters
   Glycylleucine [extracellular space] + proton [extracellular space] -> Glycylleucine [cytosol] + proton [cytosol]
   Genes: (B958_RS12785 or B958_RS12765) or (B958_RS12795 or B958_RS12755) or (B958_RS12780 or B958_RS12760) or B958_RS06915 or (B958_RS12775 or B958_RS09255 or B958_RS12770)

87. Glycyl-L-methionine transport via ABC system
   ATP [cytosol] + Glycyl-L-methionine [extracellular space] + Water [cytosol] -> ADP [cytosol] + Glycyl-L-methionine [cytosol] + proton [cytosol] + hydrogenphosphate [cytosol]
   Genes: (B958_RS12785 or B958_RS12765) or (B958_RS12755 or B958_RS12795) or (B958_RS12760 or B958_RS12780) or B958_RS06915 or (B958_RS09255 or B958_RS12770 or B958_RS12775)

88. Glycyl-L-phenylalanine transport via ABC system
   ATP [cytosol] + Glycylphenylalanine [extracellular space] + Water [cytosol] -> ADP [cytosol] + Glycylphenylalanine [cytosol] + proton [cytosol] + hydrogenphosphate [cytosol]
   Genes: (B958_RS12785 or B958_RS12765) or (B958_RS12755 or B958_RS12795) or (B958_RS12780 or B958_RS12760) or B958_RS06915 or (B958_RS12775 or B958_RS09255 or B958_RS12770)

Subsystem: Transport, extracellular